One subsystem of carve_Btheta (inestm28/BioinformaticsDissertation2022), a genome-scale metabolic model of an organism or community that the file does not name: 4 reactions and 6 genes.
The model file names no subsystems; reactions are grouped by the subsystem or pathway that their identifiers have in BiGG, VMH, KEGG or MetaCyc, so a group may be only a fragment of its pathway.

1. Oxidative decarboxylation of acetolacate chemical
   (S)-2-Acetolactate + H+ + 0.5 O2 => CO2 + Diacetyl + H2O  (cytosol)

2. Fumarate reductase / succinate dehydrogenase (irreversible) (periplasmic, membrane potential dissipating)
   2 H+ [periplasm] + Menaquinone 8 [cytosol] + Succinate [cytosol] => Fumarate [cytosol] + 2 H+ [cytosol] + Menaquinol 8 [cytosol]
   Genes: WP_008761731.1 and WP_008761732.1 and WP_008761733.1

3. Inositol 2-dehydrogenase, EC 1.1.1.18
   Myo-Inositol + NAD+ => 2-Inosose + H+ + NADH  (cytosol)
   Genes: WP_008767112.1 or WP_008767660.1

4. Pyruvate,phosphate dikinase., EC 2.7.9.1
   ATP + Phosphate + Pyruvate => AMP + H+ + Phosphoenolpyruvate + Diphosphate  (cytosol)
   Genes: WP_008765523.1

Subsystem: Central Metabolism